# O-Antigen nucleotide sugar biosynthesis - Lysinibacillus sp. PLM2
KEGG pathway lyp00541
Organism: Lysinibacillus sp. PLM2 (Prokaryotes > Bacteria > Bacilli > Lysinibacillus)
Derived from the reference map by orthology, which does not show that the pathway is active here.
Class: Metabolism > Glycan biosynthesis and metabolism

GDP-L-Fuc biosynthesis, GDP-Man => GDP-L-Fuc (module M01016, complete in this genome)
Step 1: GDP-mannose => GDP-4-dehydro-6-deoxy-D-mannose. GDP-mannose <=> GDP-4-dehydro-6-deoxy-D-mannose + H2O (R00888, EC 4.2.1.47). Catalysed by GDPmannose 4,6-dehydratase: gmd_1 (MTP04_09500), gmd_2 (MTP04_09510).
Step 2: GDP-4-dehydro-6-deoxy-D-mannose => GDP-L-fucose. GDP-L-fucose + NADP+ <=> GDP-4-dehydro-6-deoxy-D-mannose + NADPH + H+ (R05692, EC 1.1.1.271). Catalysed by GDP-L-fucose synthase: fcl (MTP04_09530).

UDP-ManNAcA biosynthesis, UDP-GlcNAc => UDP-ManNAcA (module M01014, complete in this genome)
Step 1: UDP-N-acetyl-alpha-D-glucosamine <=> UDP-N-acetyl-D-mannosamine (R00420, EC 5.1.3.14). Catalysed by UDP-N-acetylglucosamine 2-epimerase (non-hydrolysing): MTP04_07490.
Step 2: UDP-N-acetyl-D-mannosamine => UDP-N-acetyl-D-mannosaminouronate. UDP-N-acetyl-D-mannosamine + 2 NAD+ + H2O <=> UDP-N-acetyl-D-mannosaminouronate + 2 NADH + 2 H+ (R03317, EC 1.1.1.336). Catalysed by UDP-N-acetyl-D-mannosaminuronic acid dehydrogenase: MTP04_07820.

GDP-D-Rha4N biosynthesis, Fru-6P => GDP-D-Rha4N (module M01006, partly present)
Step 1: D-Fructose 6-phosphate => D-Mannose 6-phosphate. D-Mannose 6-phosphate <=> D-Fructose 6-phosphate (R00772, EC 5.3.1.8). Catalysed by mannose-1-phosphate guanylyltransferase / mannose-6-phosphate isomerase: MTP04_09520.
Step 2: D-Mannose 6-phosphate => D-Mannose 1-phosphate. Reaction R01818. No gene is listed for this step.
Step 3: D-Mannose 1-phosphate <=> GDP-mannose. GTP + D-Mannose 1-phosphate <=> Diphosphate + GDP-mannose (R00885, EC 2.7.7.13). Catalysed by mannose-1-phosphate guanylyltransferase / mannose-6-phosphate isomerase: MTP04_09520.
Step 4: GDP-mannose => GDP-4-dehydro-6-deoxy-D-mannose. Reaction R00888 (gmd_1, gmd_2), as in step 1 of module M01016.
Step 5: GDP-4-dehydro-6-deoxy-D-mannose => GDP-4-amino-4,6-dideoxy-alpha-D-mannose. GDP-4-amino-4,6-dideoxy-alpha-D-mannose + 2-Oxoglutarate <=> GDP-4-dehydro-6-deoxy-D-mannose + L-Glutamate (R10460, EC 2.6.1.102). Catalysed by perosamine synthetase: MTP04_20670.

Further reactions
* UDP-N-acetyl-alpha-D-glucosamine => UDP-2-acetamido-2,6-dideoxy-beta-L-arabino-hexos-4-ulose. UDP-N-acetyl-alpha-D-glucosamine <=> UDP-2-acetamido-2,6-dideoxy-beta-L-arabino-hexos-4-ulose + H2O (R09697, EC 4.2.1.115). Catalysed by UDP-N-acetylglucosamine 4,6-dehydratase: pseB (MTP04_09440).
* UDP-N-acetyl-alpha-D-glucosamine => UDP-2-acetamido-4-dehydro-2,6-dideoxyglucose. UDP-N-acetyl-alpha-D-glucosamine <=> UDP-2-acetamido-4-dehydro-2,6-dideoxyglucose + H2O (R10266, EC 4.2.1.135). Catalysed by UDP-N-acetylglucosamine 4,6-dehydratase: MTP04_07880, MTP04_13490.
* UDP-glucose => UDP-glucuronate. UDP-glucose + H2O + 2 NAD+ <=> UDP-glucuronate + 2 NADH + 2 H+ (R00286, EC 1.1.1.22). Catalysed by UDPglucose 6-dehydrogenase: rkpK_1 (MTP04_07960), MTP04_09670, rkpK_2 (MTP04_13600).
* D-Glucose 1-phosphate <=> UDP-glucose. UTP + D-Glucose 1-phosphate <=> Diphosphate + UDP-glucose (R00289, EC 2.7.7.9). Catalysed by UTP--glucose-1-phosphate uridylyltransferase: gtaB (MTP04_09740).
* N-Acetyl-alpha-D-glucosamine 1-phosphate => UDP-N-acetyl-alpha-D-glucosamine. UTP + N-Acetyl-alpha-D-glucosamine 1-phosphate <=> Diphosphate + UDP-N-acetyl-alpha-D-glucosamine (R00416, EC 2.7.7.23). Catalysed by bifunctional UDP-N-acetylglucosamine pyrophosphorylase / glucosamine-1-phosphate N-acetyltransferase: glmU (MTP04_00570).

Other genes on the map
* MTP04_07970: NAD-dependent epimerase [K08679; EC 5.1.3.6]
* MTP04_13610: hypothetical protein [K08679; EC 5.1.3.6]

Modules complete in this genome
* GDP-L-Fuc biosynthesis, GDP-Man => GDP-L-Fuc (M01016)
* UDP-ManNAcA biosynthesis, UDP-GlcNAc => UDP-ManNAcA (M01014)
